Result_H_sapiens_RECON1 (ankueken/SCC): Limonene and pinene degradation
Organism: Homo sapiens
3 reactions and 2 genes.

- O2 + H+ + Nicotinamide adenine dinucleotide phosphate - reduced + Limnen c -> H2O + Nicotinamide adenine dinucleotide phosphate + Carveol c in the cytosol. Cytochrome P450 2C9, encoded by CYP2C9 or CYP2C19.
- O2 + H+ + Nicotinamide adenine dinucleotide phosphate - reduced + Limnen c -> H2O + Nicotinamide adenine dinucleotide phosphate + Perillyl c in the cytosol. Cytochrome P450 2C9 (EC 1.14.13.49), encoded by CYP2C9 or CYP2C19.
- O2 + H+ + Nicotinamide adenine dinucleotide phosphate - reduced + Appnn c -> H2O + Nicotinamide adenine dinucleotide phosphate + Apnnox c in the cytosol. Cytochrome P450 2C9, encoded by CYP2C9 or CYP2C19.

Genes: CYP2C9, CYP2C19